Pyrimidine metabolism in Clostridium acetobutylicum ATCC 824
Subsystem of Clostridium_acetobutylicum_ATCC_824_SEED_model (MartinsMednis/ModeRator), a genome-scale metabolic model of Clostridium acetobutylicum ATCC 824. It holds 44 reactions and 41 genes.
The model file names no subsystems; reactions are grouped by the subsystem or pathway that their identifiers have in BiGG, VMH, KEGG or MetaCyc, so a group may be only a fragment of its pathway.

- H2O + CMP → Phosphate + H+ + Cytidine in the cytosol. Cytidine-5'-monophosphate phosphohydrolase (EC 3.1.3.5), encoded by (peg.2113) or (peg.522).
- ITP + Cytidine ⇌ CMP + IDP in the cytosol. ITP:cytidine 5'-phosphotransferase (EC 2.7.1.48), encoded by peg.2001.
- ITP + Uridine ⇌ IDP + UMP in the cytosol. ITP:uridine 5'-phosphotransferase (EC 2.7.1.48), encoded by peg.838.
- GTP + Uridine ⇌ GDP + UMP in the cytosol. GTP:uridine 5'-phosphotransferase (EC 2.7.1.48), encoded by peg.838.
- ATP + Uridine ⇌ ADP + UMP in the cytosol. ATP:uridine 5'-phosphotransferase (EC 2.7.1.48), encoded by peg.838.
- ATP + UMP ⇌ ADP + UDP in the cytosol. ATP:nucleoside-phosphate phosphotransferase (EC 2.7.4.4), encoded by peg.1943.
- H2O + UMP → Phosphate + H+ + Uridine in the cytosol. Uridine 5'-monophosphate phosphohydrolase (EC 3.1.3.5), encoded by (peg.2113) or (peg.522).
- Phosphate + H+ + Uridine ⇌ Uracil + Ribose 1-phosphate in the cytosol. Uridine:orthophosphate ribosyltransferase (EC 2.4.2.3), encoded by peg.1702.
- Phosphate + H+ + Deoxyuridine ⇌ Uracil + deoxyribose-1-phosphate in the cytosol. deoxyuridine:orthophosphate 2-deoxy-D-ribosyltransferase (EC 2.4.2.1), encoded by (peg.1702) or (peg.2212).
- Uracil + ribose-5-phosphate ⇌ H2O + Pseudouridine 5'-phosphate in the cytosol. Uracil hydro-lyase (adding D-ribose 5-phosphate) (EC 4.2.1.70), encoded by (peg.1180 and peg.2004 and peg.2261 and peg.2812) or (peg.1959 and peg.3228).
- Uracil + PRPP → PPi + UMP in the cytosol. UMP:pyrophosphate phosphoribosyltransferase (EC 2.4.2.9), encoded by peg.2260.
- Phosphate + H+ + Cytidine ⇌ Cytosine + Ribose 1-phosphate in the cytosol. Cytidine:orthophosphate alpha-D-ribosyltransferase (EC 2.4.2.2), encoded by peg.1702.
- ATP + Cytidine ⇌ ADP + CMP in the cytosol. ATP:cytidine 5'-phosphotransferase (EC 2.7.1.48), encoded by peg.838.
- UTP + Cytidine ⇌ UDP + CMP in the cytosol. UTP:cytidine 5'-phosphotransferase (EC 2.7.1.48), encoded by peg.838.
- H2O + H+ + Cytidine → NH3 + Uridine in the cytosol. Cytidine aminohydrolase (EC 3.5.4.5), encoded by (peg.1700) or (peg.2745).
- GTP + Cytidine ⇌ GDP + CMP in the cytosol. GTP:cytidine 5'-phosphotransferase (EC 2.7.1.48), encoded by peg.838.
- H2O + 2 ATP + L-Glutamine + H2CO3 → 2 ADP + Phosphate + L-Glutamate + H+ + Carbamoylphosphate in the cytosol. Carbon-dioxide:L-glutamine amido-ligase (ADP-forming, (EC 6.3.5.5), encoded by peg.2780 and peg.2781.
- L-Aspartate + Carbamoylphosphate → Phosphate + 2 H+ + N-Carbamoyl-L-aspartate in the cytosol. Carbamoyl-phosphate:L-aspartate carbamoyltransferase (EC 2.1.3.2), encoded by peg.2789 and peg.2790.
- H2O + S-Dihydroorotate ⇌ H+ + N-Carbamoyl-L-aspartate in the cytosol. (S)-Dihydroorotate amidohydrolase (EC 3.5.2.3), encoded by peg.688.
- O2 + S-Dihydroorotate → H2O2 + Orotate in the cytosol. (S)-Dihydroorotate:oxygen oxidoreductase (EC 1.3.3.1), encoded by peg.2786 and peg.2787.
- PRPP + Orotate → PPi + Orotidylic acid in the cytosol. Orotidine-5'-phosphate:pyrophosphate phosphoribosyltransferase (EC 2.4.2.10), encoded by peg.203.
- H+ + Orotidylic acid → CO2 + UMP in the cytosol. Orotidine-5'-phosphate carboxy-lyase (EC 4.1.1.23), encoded by peg.2788.
- ATP + dCMP ⇌ ADP + dCDP in the cytosol. ATP:CMP phosphotransferase (EC 2.7.4.14), encoded by peg.2001.
- H2O + dCMP → Phosphate + H+ + Deoxycytidine in the cytosol. 2'-Deoxycytidine 5'-monophosphate phosphohydrolase (EC 3.1.3.5), encoded by (peg.2113) or (peg.522).
- H2O + H+ + Deoxycytidine → NH3 + Deoxyuridine in the cytosol. Deoxycytidine aminohydrolase (EC 3.5.4.5), encoded by (peg.1700) or (peg.2745).
- ATP + Deoxyuridine ⇌ ADP + dUMP in the cytosol. ATP:deoxyuridine 5'-phosphotransferase (EC 2.7.1.21), encoded by peg.3019.
- ATP + dUMP ⇌ ADP + dUDP in the cytosol. ATP:dTMP phosphotransferase (EC 2.7.4.4), encoded by peg.1943.
- H2O + dUMP → Phosphate + H+ + Deoxyuridine in the cytosol. 5'-nucleotidase (dUMP) (EC 3.1.3.5), encoded by (peg.2113) or (peg.522).
- 5-10-Methylenetetrahydrofolate + dUMP → dTMP + Dihydrofolate in the cytosol. 5,10-Methylenetetrahydrofolate:dUMP C-methyltransferase (EC 2.1.1.45), encoded by peg.3133.
- ATP + dTMP ⇌ ADP + dTDP in the cytosol. ATP:dTMP phosphotransferase (EC 2.7.4.9), encoded by GAP FILLING.
- H2O + dTMP → Phosphate + H+ + Thymidine in the cytosol. Thymidylate 5'-phosphohydrolase (EC 3.1.3.5), encoded by (peg.2113) or (peg.522).
- ATP + Thymidine ⇌ ADP + dTMP in the cytosol. ATP:thymidine 5'-phosphotransferase (EC 2.7.1.21), encoded by peg.3019.
- ATP + CMP ⇌ ADP + CDP in the cytosol. ATP:CMP phosphotransferase (EC 2.7.4.14), encoded by peg.2001.
- CDP + trdrd → H2O + dCDP + trdox in the cytosol. 2'-Deoxycytidine diphosphate:oxidized-thioredoxin 2'-oxidoreductase (EC 1.17.4.1), encoded by peg.3399 and peg.3400.
- NADPH + H+ + trdox ⇌ NADP + trdrd in the cytosol. TRDR (EC 1.8.1.9), encoded by (peg.1034) or (peg.1704) or (peg.3211).
- CTP + trdrd → H2O + dCTP + trdox in the cytosol. Ribonucleotide reductase: CTP (EC 1.17.4.2), encoded by (peg.1370) or (peg.649).
- H2O + H+ + dCTP → NH3 + dUTP in the cytosol. dCTP aminohydrolase (EC 3.5.4.13), encoded by peg.201.
- H2O + dUTP → PPi + dUMP in the cytosol. dUTP nucleotidohydrolase (EC 3.6.1.19), encoded by (peg.1371) or (peg.1582) or (peg.3337).
- UTP + trdrd → H2O + dUTP + trdox in the cytosol. Ribonucleotide reductase: UTP (EC 1.17.4.2), encoded by (peg.1370) or (peg.649).
- UDP + trdrd → H2O + dUDP + trdox in the cytosol. 2'-Deoxyuridine 5'-diphosphate:oxidized-thioredoxin (EC 1.17.4.1), encoded by peg.3399 and peg.3400.
- H2O + CTP + H+ → NH3 + UTP in the cytosol. CTP aminohydrolase (EC 3.5.4.13), encoded by peg.201.
- H2O + ATP + L-Glutamine + UTP → ADP + Phosphate + L-Glutamate + CTP + 2 H+ in the cytosol. UTP:ammonia ligase(ADP-forming) (EC 6.3.4.2), encoded by peg.3023.
- ATP + NH3 + UTP ⇌ ADP + Phosphate + CTP + 2 H+ in the cytosol. UTP:ammonia ligase(ADP-forming) (EC 6.3.4.2), encoded by peg.3023.
- H2O + UTP → PPi + UMP in the cytosol. Uridine triphosphate pyrophosphohydrolase (EC 3.6.1.8), encoded by peg.3337.

Genes: GAP, FILLING, peg.201, peg.2113, peg.522, peg.1943, peg.1702, peg.2212, peg.2001, peg.2780, peg.2781, peg.1370, peg.649, peg.838, peg.2786, peg.2787, peg.1180, peg.2004, peg.2261, peg.2812, peg.1959, peg.3228, peg.2788, peg.3023, peg.2260, peg.203, peg.3019, peg.2789, peg.2790, peg.3399, peg.3400, peg.1700, peg.2745, peg.1034, peg.1704, peg.3211, peg.688, peg.1371, peg.1582, peg.3337, peg.3133